One subsystem of Gut microbiome atlas model msp_0392, a genome-scale metabolic model of Firmicutes bacterium CAG:238 (metagenomic species pangenome msp_0392): 5 reactions.
The model file names no subsystems; reactions are grouped by the subsystem or pathway that their identifiers have in BiGG, VMH, KEGG or MetaCyc, so a group may be only a fragment of its pathway.

1. tamoxifen,NADPH:oxygen oxidoreductase (N-oxide-forming), EC 1.14.13.8
   NADPH + O2 + Tamoxifen → H2O + NADP + Tamoxifen N-oxide  (cytosol)

2. aldophosphamide:glutathione R-transferase, EC 2.5.1.18
   GSH + Aldophosphamide ⇌ H2O + 4-Glutathionyl cyclophosphamide  (cytosol)

3. alcophosphamide:NAD+ oxidoreductase, EC 1.1.1.1
   NADH + H+ + Aldophosphamide ⇌ NAD + Alcophosphamide  (cytosol)

4. 2-phenyl-1,3-propanediol monocarbamate:NAD+ oxidoreductase, EC 1.1.1.1
   NADH + H+ + 3-Carbamoyl-2-phenylpropionaldehyde → NAD + 2-Phenyl-1,3-propanediol monocarbamate  (cytosol)

5. 4-hydroxy-5-phenyltetrahydro-1,3-oxazin-2-one:NAD+ oxidoreductase, EC 1.1.1.1
   NADH + H+ + 5-Phenyl-1,3-oxazinane-2,4-dione → NAD + 4-Hydroxy-5-phenyltetrahydro-1,3-oxazin-2-one  (cytosol)

Subsystem: Drug metabolism - cytochrome P450